1-Acyl-sn-glycero-3-phosphoglycerol (N-C12:0) metabolism (SMP0698494)

Organism: Edwardsiella tarda
Category: Metabolite Pathway / Metabolic
Propagated by homology from SMP0653493

Summary
The metabolism of 1-Acyl-sn-glycero-3-phosphoethanolamine compounds represents a tightly coordinated sequence of biosynthetic and degradative processes that connect lipid metabolism with central carbon pathways such as glycolysis. The pathway typically begins with the formation of glycerol 3-phosphate, generated through the NADPH-dependent reduction of dihydroxyacetone phosphate (DHAP) by glycerol-3-phosphate dehydrogenase, linking the lipid pathway to glycolytic intermediates. This glycerol 3-phosphate then serves as a foundational scaffold for phospholipid biosynthesis. In the first acylation step, glycerol-3-phosphate acyltransferase transfers an acyl group from a corresponding acyl-CoA (such as lauroyl-, myristoyl-, or palmitoyl-CoA) to the sn-1 position, producing a lysophosphatidic acid (LysoPA) species. A second acyl chain, typically unsaturated, is added at the sn-2 position by 1-acylglycerol-3-phosphate O-acyltransferase, forming a fully acylated phosphatidic acid (PA). This PA is then activated by CDP-diglyceride synthetase using cytidine triphosphate (CTP) to yield CDP-diacylglycerol (CDP-DG), a key intermediate in the biosynthesis of phospholipids. Through the action of phosphatidylserine synthase, L-serine is incorporated to form phosphatidylserine (PS), which is subsequently decarboxylated by phosphatidylserine decarboxylase to produce phosphatidylethanolamine (PE). This PE can then undergo N-acylation of its ethanolamine headgroup, catalyzed by phospholipase A1, which transfers an additional acyl group (often saturated) from an acyl-CoA to form 1-Acyl-sn-glycero-3-phosphoethanolamine (N-acyl-PE). At this point, the N-acyl-PE molecule may function as a membrane-associated signaling or structural lipid. However, it can also be routed back into central metabolism. Glycerophosphoryl diester phosphodiesterase hydrolyzes the compound to yield 1-acyl-sn-glycerol 3-phosphate, ethanolamine, and a proton. The liberated ethanolamine is further catabolized by ethanolamine ammonia-lyase, which converts it into acetaldehyde and ammonia. Acetaldehyde is then oxidized by acetaldehyde dehydrogenase in the presence of NAD⁺ and Coenzyme A to form acetyl-CoA, a core metabolic intermediate that feeds directly into the TCA cycle or glycolysis via the acetyl-CoA.